One subsystem of SRR22360821_bin.11 (ParkinsonLab/Chicken_microbiome), a genome-scale metabolic model of an organism or community that the file does not name: 4 reactions and 1 gene.

1. L-methionine methanethiol-lyase (deaminating;2-oxobutanoate-forming), EC 4.4.1.11
   H2O + L-Methionine → NH3 + MTTL + 2-Oxobutyrate  (cytosol)
   Genes: k141_112653_1653_2894
   KEGG R00654; MetaNetX MNXR101474

2. Selenomethionine methanethiol-lyase (deaminating), EC 4.4.1.11
   H2O + Selenomethionine ⇌ NH3 + 2-Oxobutyrate + Methaneselenol  (cytosol)
   Genes: k141_112653_1653_2894
   KEGG R04770; MetaNetX MNXR109104

3. L-methionine methanethiol-lyase, EC 4.4.1.11
   L-Methionine ⇌ MTTL + 2-Aminobut-2-enoate  (cytosol)
   Genes: k141_112653_1653_2894
   KEGG R08635; MetaNetX MNXR112155

4. 2-Aminobut-2-enoate aminohydrolase (spontaneous), EC 4.4.1.11
   H2O + 2-Aminobut-2-enoate → NH3 + 2-Oxobutyrate  (cytosol)
   Genes: k141_112653_1653_2894
   KEGG R08637; MetaNetX MNXR112157

Subsystem: L-methionine degradation II